One subsystem of mergedModel (LewisLabUCSD/celegans_reconciliation), a genome-scale metabolic model of Caenorhabditis elegans: 10 reactions and 12 genes.

- Selenocysteine + Pyridoxine 5-phosphate <-> Selenide + H+ + Pyridoxal 5-phosphate + L-Alanine in the cytosol. L-selenocysteine selenide-lyase (L-alanine-forming), encoded by scly-1. GENE_LIST: F13H8.9
Equation: [c] : pdx5p + selcys = ala-L + h + pydx5p + seln
- H2O + Selenide + ATP -> Selenophosphate + Phosphate + AMP in the cytosol. ATP:selenide, water phosphotransferase, encoded by seld-1. GENE_LIST: seld-1
Equation: [c] : atp + h2o + seln = amp + pi + selnp
- Selenophosphate + O-Phosphoseryl-tRNA(Sec) <-> Diphosphate + H+ + L-Selenocysteinyl-tRNA(Sec) in the cytosol. selenophosphate:O-phospho-L-seryl-tRNA(Sec) selenium transferase, encoded by secs-1. GENE_LIST: secs-1
Equation: [c] : selnp + serptrna = h + ppi + sectrna
- 2.324 H2O + 0.324 ATP + 2 GTP + L-Selenocysteinyl-tRNA(Sec) -> 2.324 Phosphate + 2.324 H+ + 0.324 ADP + 2 GDP + tRNA(Sec) in the cytosol. Selenoprotein synthesis (single aminoacid), encoded by trxr-1. GENE_LIST: trxr-1
Equation: [c] : (2.0) gtp + (0.324) atp + (2.324) h2o + sectrna = (2.0) gdp + (0.324) adp + (2.324) h + (2.324) pi + trnasec
- 3 H2O + Selenide + 3 NADP+ <-> 4 H+ + 3 NADPH + Selenite in the cytosol. Hydrogen selenide:NADP+ oxidoreductase, encoded by trxr-1. GENE_LIST: trxr-1
Equation: [c] : seln + (3) nadp + (3) h2o = selnt + (3) nadph + (4) h
- Selenide + S-Adenosyl-L-methionine -> H+ + S-Adenosyl-L-homocysteine + Methylselenol in the cytosol. S-adenosyl-L-methionine:hydrogen-selenide Se-methyltransferase, encoded by nsun-5 or mett-10. GENE_LIST: Y53F4B.4; mett-10
Equation: [c] : amet + seln = ahcys + metsel + h
- Methylselenol -> in the cytosol. methylselenol demand, encoded by NA. GENE_LIST:
Equation: metsel[c] =
- H2O + L-Selenomethionine <-> H+ + 2-Oxobutanoate + Methylselenol + Ammonium in the cytosol. Selenomethionine methanethiol-lyase (deaminating), encoded by cbl-1 or cth-1 or cth-2. GENE_LIST: cbl-1; cth-1; cth-2
Equation: [c] : selmeth + h2o = metsel + nh4 + 2obut + h
- H+ + ATP + Selenate -> Diphosphate + Adenylylselenate in the cytosol. ATP:selenate adenylyltransferase, encoded by pps-1. GENE_LIST: pps-1
Equation: [c] : atp + sel + h = ppi + adsel
- ATP + L-Seryl-tRNA(Sec) <-> ADP + O-Phosphoseryl-tRNA(Sec) in the cytosol. L-seryl-tRNA(Sec) kinase, encoded by pstk-1. GENE_LIST: pstk-1
Equation: [c] : sertrna_sec + atp = serptrna + adp

Subsystem: Selenocompound metabolism